Biotin metabolism in Campylobacter jejuni subsp. jejuni serotype HS21 (strain M1 / 99/308)
Subsystem of Path2Models BMID000000142198, a genome-scale metabolic model of Campylobacter jejuni subsp. jejuni serotype HS21 (strain M1 / 99/308). It holds 17 reactions and 11 genes.
The model assigns no subsystems; reactions are grouped by the KEGG pathway of their KEGG reaction, so a group may be only a fragment of its pathway. Arrows are two-way because the pipeline did not curate directions.

1. Biotinyl-5'-AMP:apo-[carboxylase] ligase (AMP-forming) (MNXR48741_i), EC 6.3.4.10, 6.3.4.11, 6.3.4.15, 6.3.4.9
   H(+) + AMP + Holo-[carboxylase] <=> biotinyl-5'-AMP + Apo-[carboxylase]  (intracellular)
   Genes: CJM1_0098

2. biotin:CoA ligase (AMP-forming) (MNXR934_i), EC 6.2.1.11, 6.3.4.10, 6.3.4.11, 6.3.4.15, 6.3.4.9
   H(+) + ATP + biotin <=> diphosphate(3-) + biotinyl-5'-AMP  (intracellular)
   Genes: CJM1_0098

3. 7,8-Diaminononanoate:carbon-dioxide cyclo-ligase (MNXR1455_i), EC 6.3.3.3
   3 H(+) + dethiobiotin(1-) + ADP + phosphate <=> 7,8-diaminononanoate cation + CO(2) + ATP  (intracellular)
   Genes: CJM1_0288

4. 6-Carboxyhexanoyl-CoA:L-alanine C-carboxyhexanoyltransferase (decarboxylating) (MNXR733_i), EC 2.3.1.47
   H(+) + L-alanine zwitterion + pimeloyl-CoA(5-) <=> 8-amino-7-oxononanoic acid zwitterion + CoA + CO(2)  (intracellular)
   Genes: CJM1_0285

5. S-Adenosyl-L-methionine:8-amino-7-oxononanoate aminotransferase (MNXR700_i), EC 2.6.1.62
   8-amino-7-oxononanoic acid zwitterion + S-adenosyl-L-methionine <=> 7,8-diaminononanoate cation + S-adenosyl-4-methylthio-2-oxobutanoate  (intracellular)
   Genes: CJM1_0287

6. RXN-11484.c (MNXR61376_i), EC 2.3.1.47
   8-amino-7-oxononanoic acid zwitterion + CO(2) + holo-[acyl-carrier protein] <=> Pimelyl-[acyl-carrier protein] + L-alanine zwitterion  (intracellular)
   Genes: CJM1_0285

7. pimelyl-[acyl-carrier protein] methyl ester hydrolase (MNXR9407_i), EC 3.1.1.85
   Pimelyl-[acyl-carrier protein] + methanol <=> Pimelyl-[acyl-carrier protein] methyl ester + H2O  (intracellular)
   Genes: CJM1_0284

8. pimelyl-[acyl-carrier protein]-methyl-ester:NADP+ oxidoreductase (MNXR61374_i), EC 1.3.1.10
   H(+) + NADPH + Enoylpimeloyl-[acp] methyl ester <=> Pimelyl-[acyl-carrier protein] methyl ester + NADP(+)  (intracellular)
   Genes: CJM1_1357

9. 3-hydroxyglutaryl-[acp]-methyl-ester:NADP+ oxidoreductase (MNXR61368_i), EC 1.1.1.100
   H(+) + NADPH + 3-Ketoglutaryl-[acp] methyl ester <=> NADP(+) + 3-Hydroxyglutaryl-[acp] methyl ester  (intracellular)
   Genes: CJM1_0419

10. 3-hydroxyglutaryl-[acp]-methyl-ester hydro-lyase (MNXR61369_i), EC 4.2.1.59
   H2O + Enoylglutaryl-[acp] methyl ester <=> 3-Hydroxyglutaryl-[acp] methyl ester  (intracellular)
   Genes: CJM1_0257

11. glutaryl-[acp]-methyl-ester:NADP+ oxidoreductase (MNXR61370_i), EC 1.3.1.10
   H(+) + NADPH + Enoylglutaryl-[acp] methyl ester <=> NADP(+) + Glutaryl-[acp] methyl ester  (intracellular)
   Genes: CJM1_1357

12. glutaryl-[acp]-methyl-ester:malonyl-[acyl-carrier protein] C-acyltransferase (decarboxylating) (MNXR61371_i), EC 2.3.1.179, 2.3.1.41
   CO(2) + holo-[acyl-carrier protein] + 3-Ketopimeloyl-[acp] methyl ester <=> carboxyacetyl-[acyl-carrier protein] + Glutaryl-[acp] methyl ester  (intracellular)
   Genes: CJM1_0426

13. S-adenosyl-L-methionine:malonyl-CoA O-methyltransferase (MNXR61181_i), EC 2.1.1.197
   H(+) + S-adenosyl-L-homocysteine + Malonyl-[acp] methyl ester <=> S-adenosyl-L-methionine + carboxyacetyl-[acyl-carrier protein]  (intracellular)
   Genes: CJM1_0283

14. dethiobiotin:sulfur sulfurtransferase (MNXR59220_i), EC 2.8.1.6
   2 H(+) + dethiobiotin(1-) + 2 S-adenosyl-L-methionine + 2 e(-) + a sulfur acceptor <=> biotin + 2 5'-deoxyadenosine + 2 L-methionine zwitterion  (intracellular)
   Genes: CJM1_1628

15. malonyl-[acyl-carrier protein]-methyl-ester:malonyl-[acyl-carrier protein] C-acyltransferase (MNXR61367_i), EC 2.3.1.179, 2.3.1.41
   CO(2) + holo-[acyl-carrier protein] + 3-Ketoglutaryl-[acp] methyl ester <=> carboxyacetyl-[acyl-carrier protein] + Malonyl-[acp] methyl ester  (intracellular)
   Genes: CJM1_0426

16. 3-hydroxypimeloyl-[acp]-methyl-ester:NADP+ oxidoreductase (MNXR61372_i), EC 1.1.1.100
   H(+) + NADPH + 3-Ketopimeloyl-[acp] methyl ester <=> NADP(+) + 3-Hydroxypimeloyl-[acp] methyl ester  (intracellular)
   Genes: CJM1_0419

17. 3-hydroxypimeloyl-[acp]-methyl-ester hydro-lyase (MNXR61373_i), EC 4.2.1.59
   H2O + Enoylpimeloyl-[acp] methyl ester <=> 3-Hydroxypimeloyl-[acp] methyl ester  (intracellular)
   Genes: CJM1_0257

Genes: CJM1_0098, CJM1_1628, CJM1_0288, CJM1_0287, CJM1_0285, CJM1_0283, CJM1_0419, CJM1_0257, CJM1_1357, CJM1_0426, CJM1_0284